Nucleotide interconversion in Staphylococcus aureus 04 02981
Subsystem of AGORA2 Staphylococcus aureus 04 02981, a genome-scale metabolic model of Staphylococcus aureus 04 02981, version 2.01. It holds 67 reactions and 30 genes.

reaction | equation | compartment | EC | gene rule | PMID
2,3-Cyclic UMP 3-nucleotidohydrolase | 2,3-cyclic UMP(1-) + H2O -> 3-UMP(2-) + H+ | cytosol | 3.1.4.16 | SA2981_RS00725 or SA2981_RS05150 | -
2,3-Cyclic CMP 3-nucleotidohydrolase | 2,3-Cyclic CMP + H2O -> 3-cmp + H+ | cytosol | 3.1.4.16 | SA2981_RS05150 or SA2981_RS00725 | -
2,3-Cyclic AMP 3-nucleotidohydrolase | 2,3-Cyclic AMP + H2O -> 3-AMP(2-) + H+ | cytosol | 3.1.4.16 | SA2981_RS00725 or SA2981_RS05150 | -
2,3-Cyclic GMP 3-nucleotidohydrolase | 2,3-Cyclic GMP + H2O -> 3-GMP + H+ | cytosol | 3.1.4.16 | SA2981_RS00725 or SA2981_RS05150 | -
Adenylate Kinase | AMP + ATP <-> 2 ADP | cytosol | 2.7.4.3 | 703339.3.2210_17.peg | -
adenylate kinase (Inorganic triphosphate) | AMP + triphosphate(5-) <-> ADP + Diphosphate | cytosol | 2.7.4.3 | SA2981_RS11700 | -
Adentylate Kinase (GTP) | AMP + GTP <-> ADP + GDP | cytosol | 2.7.4.10, 2.7.4.4 | 703339.3.2210_17.peg | -
Adenylate Cyclase | ATP -> 3,5-cyclic AMP(1-) + Diphosphate | cytosol | 4.6.1.1 | SA2981_RS05050 or SA2981_RS05050 | -
ADPribose Diphosphatase | ADPribose + H2O -> AMP + 2 H+ + alpha-D-Ribose 5-phosphate | cytosol | 3.6.1.13 | SA2981_RS07715 | -
3, 5-Bisphosphate Nucleotidase | H2O + adenosine 3,5-bismonophosphate(4-) -> AMP + phosphate | cytosol | 3.1.3.7, 3.1.3.97 | - | -
ATPcytidine 5-Phosphotransferase | ATP + Cytidine -> ADP + CMP + H+ | cytosol | 2.7.1.213, 2.7.1.48 | SA2981_RS08290 | -
cytidine kinase (GTP) | Cytidine + GTP -> CMP + GDP + H+ | cytosol | 2.7.1.213, 2.7.1.48 | SA2981_RS08290 | -
Cytidylate Kinase (CMP) | ATP + CMP <-> ADP + CDP | cytosol | 2.7.4.14, 2.7.4.25 | SA2981_RS07595 | -
adenylate kinase (CTP) | AMP + CTP <-> ADP + CDP | cytosol | - | 703339.3.2210_17.peg | -
Nucleoside-Diphosphate Kinase (ATP:CDP) | ATP + CDP <-> ADP + CTP | cytosol | 2.7.4.6 | SA2981_RS07535 | -
ribonucleoside-triphosphate reductase (CTP) | CTP + Reduced thioredoxin -> dCTP + H2O + Oxidized thioredoxin | cytosol | 1.17.4.2 | SA2981_RS13805 | -
adenylate kinase (dCTP) | AMP + dCTP <-> ADP + dCDP | cytosol | - | 703339.3.2210_17.peg | -
Cytidylate Kinase (dCMP) | ATP + dCMP <-> ADP + dCDP | cytosol | 2.7.4.13, 2.7.4.14, 2.7.4.25 | SA2981_RS07595 | -
Nucleoside-Diphosphate Kinase (ATP:dCDP) | ATP + dCDP <-> ADP + dCTP | cytosol | 2.7.4.6 | SA2981_RS07535 | -
Ribonucleoside-Diphosphate Reductase (CDP) | CDP + Reduced thioredoxin -> dCDP + H2O + Oxidized thioredoxin | cytosol | 1.17.4.1 | SA2981_RS03760 and SA2981_RS03755 and SA2981_RS03765 | -
Deoxyuridine Kinase (ATP:Deoxyuridine) | ATP + Deoxyuridine -> ADP + dUMP + H+ | cytosol | 2.7.1.145, 2.7.1.21 | SA2981_RS11120 | -
Thymidylate Synthase | dUMP + 5,10-Methylenetetrahydrofolate -> 7,8-Dihydrofolate + dTMP | cytosol | 2.1.1.45 | 703339.3.1407_20.peg | -
DTMP Kinase | ATP + dTMP -> ADP + dTDP | cytosol | 2.7.4.12, 2.7.4.13, 2.7.4.9 | SA2981_RS02385 | -
adenylate kinase (dTTP) | AMP + dTTP <-> ADP + dTDP | cytosol | - | 703339.3.2210_17.peg | -
Nucleoside-Diphosphate Kinase (ATP:dTDP) | ATP + dTDP <-> ADP + dTTP | cytosol | 2.7.4.6 | SA2981_RS07535 | -
Deoxyuridine Phosphorylase | Deoxyuridine + phosphate <-> 2-Deoxy-D-ribose 1-phosphate + uracil | cytosol | 2.4.2.1, 2.4.2.2, 2.4.2.3, 2.4.2.4 | (SA2981_RS11220 or SA2981_RS00680) or SA2981_RS11205 | -
Inosine hydrolase | H2O + Inosine -> Hypoxanthine + D-ribose | cytosol | 3.2.2.8 | SA2981_RS01235 | -
Nucleoside-Diphosphate Kinase (ATP:GDP) | ATP + GDP <-> ADP + GTP | cytosol | 2.7.4.6 | SA2981_RS07535 | -
Nucleoside-Diphosphate Kinase (ATP:UDP) | ATP + UDP <-> ADP + UTP | cytosol | 2.7.4.6 | 703339.3.1451_16.peg | -
CTP Synthase (NH3) | ATP + Ammonium + UTP -> ADP + CTP + 2 H+ + phosphate | cytosol | 6.3.4.2 | SA2981_RS11160 | -
UTPcytidine 5-phosphotransferase | Cytidine + UTP -> CMP + H+ + UDP | cytosol | 2.7.1.48 | SA2981_RS08290 | -
ribonucleoside-triphosphate reductase (UTP) | Reduced thioredoxin + UTP -> dUTP + H2O + Oxidized thioredoxin | cytosol | 1.17.4.2 | SA2981_RS13805 | -
adenylate kinase (dUTP) | AMP + dUTP <-> ADP + dUDP | cytosol | - | 703339.3.2210_17.peg | -
Nucleoside-Diphosphate Kinase (ATP:dUDP) | ATP + dUDP <-> ADP + dUTP | cytosol | 2.7.4.6 | SA2981_RS07535 | -
Uridine triphosphate:AMP phosphotransferase | AMP + UTP <-> ADP + UDP | cytosol | 2.7.4.10 | 703339.3.2210_17.peg | -
5-Nucleotidase (AMP) | AMP + H2O -> Adenosine + phosphate | cytosol | 3.1.3.5 | SA2981_RS00125 | -
Purine-Nucleoside Phosphorylase (Adenosine) | Adenosine + phosphate <-> Adenine + alpha-D-Ribose 1-phosphate | cytosol | 2.4.2.1 | SA2981_RS00680 or SA2981_RS11220 | -
Purine-Nucleoside Phosphorylase (Xanthosine) | phosphate + xanthosine <-> alpha-D-Ribose 1-phosphate + Xanthine | cytosol | 2.4.2.-, 2.4.2.1 | SA2981_RS11220 or SA2981_RS00680 | -
Ribonucleoside-Diphosphate Reductase (ADP) | ADP + Reduced thioredoxin -> dADP + H2O + Oxidized thioredoxin | cytosol | 1.17.4.1 | SA2981_RS03755 and SA2981_RS03765 and SA2981_RS03760 | -
adenylate kinase (dATP) | AMP + dATP <-> ADP + dADP | cytosol | - | 703339.3.2210_17.peg | -
guanylate kinase (GMPdATP) | dATP + GMP <-> dADP + GDP | cytosol | 2.7.4.8 | SA2981_RS06145 | -
Nucleoside-Diphosphate Kinase (ATP:dADP) | ATP + dADP <-> ADP + dATP | cytosol | 2.7.4.6 | SA2981_RS07535 | -
ATP:AMP Phosphotransferase Ec:2.7.4.11 | ATP + dAMP(2-) <-> ADP + dADP | cytosol | 2.7.4.11 | SA2981_RS11700 | -
Ribonucleoside-Diphosphate Reductase (GDP) | GDP + Reduced thioredoxin -> dGDP + H2O + Oxidized thioredoxin | cytosol | 1.17.4.1 | SA2981_RS03760 and SA2981_RS03765 and SA2981_RS03755 | -
adenylate kinase (dGTP) | AMP + dGTP <-> ADP + dGDP | cytosol | - | 703339.3.2210_17.peg | -
Deoxyguanylate Kinase (dGMP:ATP) | ATP + dGMP <-> ADP + dGDP | cytosol | 2.7.4.12, 2.7.4.13, 2.7.4.8 | SA2981_RS06145 | -
Nucleoside-Diphosphate Kinase (ATP:dGDP) | ATP + dGDP <-> ADP + dGTP | cytosol | 2.7.4.6 | SA2981_RS07535 | -
Ribonucleoside-Diphosphate Reductase (UDP) | Reduced thioredoxin + UDP -> dUDP + H2O + Oxidized thioredoxin | cytosol | 1.17.4.1 | SA2981_RS03755 and SA2981_RS03765 and SA2981_RS03760 | -
ribonucleoside-triphosphate reductase (ATP) | ATP + Reduced thioredoxin -> dATP + H2O + Oxidized thioredoxin | cytosol | 1.17.4.2 | SA2981_RS13805 | -
ribonucleoside-triphosphate reductase (GTP) | GTP + Reduced thioredoxin -> dGTP + H2O + Oxidized thioredoxin | cytosol | 1.17.4.2 | SA2981_RS13805 | -
Thymidine Kinase (ATP:Thymidine) | ATP + Thymidine -> ADP + dTMP + H+ | cytosol | 2.7.1.145, 2.7.1.21 | SA2981_RS11120 | -
uridylate kinase (UMP) | ATP + UMP -> ADP + UDP | cytosol | 2.7.4.22 | - | -
Adenylosuccinate Synthase | L-aspartate + GTP + IMP -> N6-(1,2-Dicarboxyethyl)-AMP + GDP + 2 H+ + phosphate | cytosol | 6.3.4.4 | 703339.3.17.peg | -
ITPcytidine 5-phosphotransferase | Cytidine + ITP(3-) -> CMP + H+ + IDP(3-) | cytosol | 2.7.4.14 | SA2981_RS07595 | -
Nucleoside-Diphosphate Kinase (ATP:IDP) | ATP + IDP(3-) <-> ADP + ITP(3-) | cytosol | 2.7.4.6 | SA2981_RS07535 | -
Deoxyadenosine Kinase | ATP + 2-deoxyadenosine -> ADP + dAMP(2-) + H+ | cytosol | 2.7.1.145, 2.7.1.74, 2.7.1.76 | (SA2981_RS02855 or SA2981_RS02850) and (SA2981_RS02850 or SA2981_RS02855) | -
5-Nucleotidase (dAMP) | dAMP(2-) + H2O -> 2-deoxyadenosine + phosphate | cytosol | 3.1.3.5, 3.1.3.89 | SA2981_RS00125 | -
Guanylate Kinase (GMP:ATP) | ATP + GMP <-> ADP + GDP | cytosol | 2.7.4.8 | SA2981_RS06145 | -
GMP Reductase | GMP + 2 H+ + NADPH -> IMP + NADP+ + Ammonium | cytosol | 1.7.1.7 | 703339.3.1316.peg | -
IMP Dehydrogenase | H2O + IMP + NAD+ -> H+ + NADH + Xanthosine 5-phosphate | cytosol | 1.1.1.205 | 703339.3.396_19.peg | -
GMP Synthase | ATP + L-glutamine + H2O + Xanthosine 5-phosphate -> AMP + L-glutamate + GMP + 2 H+ + Diphosphate | cytosol | 6.3.5.2 | 703339.3.395_17.peg | -
5-Nucleotidase (GMP) | GMP + H2O -> Guanosine + phosphate | cytosol | 3.1.3.5 | SA2981_RS00125 | -
Guanosine ribohydrolase | Guanosine + H2O -> Guanine + D-ribose | cytosol | 3.2.2.1 | SA2981_RS01235 | -
5-Nucleotidase (XMP) | H2O + Xanthosine 5-phosphate -> phosphate + xanthosine | cytosol | 3.1.3.5 | SA2981_RS00125 | -
Xanthosine hydrolase | H2O + xanthosine -> D-ribose + Xanthine | cytosol | 3.2.2.8 | SA2981_RS01235 | -
5-Nucleotidase (dGMP) | dGMP + H2O -> Deoxyguanosine + phosphate | cytosol | 3.1.3.5, 3.1.3.89 | SA2981_RS00125 | -
ATP:Deoxyguanosine 5-Phosphotransferase | ATP + Deoxyguanosine -> ADP + dGMP + H+ | cytosol | 2.7.1.113 | (SA2981_RS02850 or SA2981_RS02855) and (SA2981_RS02855 or SA2981_RS02850) | -

Genes: SA2981_RS00725, SA2981_RS05150, 703339.3.2210_17.peg, SA2981_RS11700, SA2981_RS05050, SA2981_RS07715, 703339.3.17.peg, SA2981_RS11160, SA2981_RS08290, SA2981_RS07595, SA2981_RS02855, SA2981_RS02850, SA2981_RS06145, SA2981_RS02385, SA2981_RS11120, SA2981_RS11220, SA2981_RS00680, SA2981_RS11205, 703339.3.1316.peg, 703339.3.395_17.peg, SA2981_RS01235, 703339.3.396_19.peg, SA2981_RS07535, 703339.3.1451_16.peg, SA2981_RS00125, SA2981_RS03755, SA2981_RS03765, SA2981_RS03760, SA2981_RS13805, 703339.3.1407_20.peg